Organism: Saccharomyces cerevisiae S288C
Source: YMDB

## Reactions of these enzymes among the pathway's metabolites
1. PA(12:0/18:0) + Hydrogen Ion + Cytidine triphosphate => Pyrophosphate + CDP-DG(12:0/18:0); enzyme: Phosphatidate cytidylyltransferase (CDS1), Phosphatidate cytidylyltransferase, mitochondrial (TAM41)
2. CDP-DG(12:0/18:0) + Glycerol 3-phosphate => PGP(12:0/18:0) + Hydrogen Ion + Cytidine monophosphate; enzyme: CDP-diacylglycerol--glycerol-3-phosphate 3-phosphatidyltransferase (PGS1)
3. PGP(12:0/18:0) + Water => Phosphate + PG(12:0/18:0); enzyme: Phosphatidylglycerophosphatase GEP4, mitochondrial (GEP4)
4. PG(12:0/18:0) + CDP-DG(18:1(9Z)/20:1(13Z)) => Cytidine monophosphate + Hydrogen Ion + CL(12:0/18:0/18:1(9Z)/20:1(13Z)); enzyme: Cardiolipin synthase (CRD1)
5. CL(12:0/18:0/18:1(9Z)/20:1(13Z)) => 1-MLCL(0:0/16:0/16:0/16:0); enzyme: Cld1p (N1P9W4)
6. 2-MLCL(16:0/16:0/16:0/0:0) => CL(12:0/18:0/18:1(9Z)/20:1(13Z)); enzyme: Taz1p (N1NWI7)

## Proteins
Probable 1-acyl-sn-glycerol-3-phosphate acyltransferase (SLC1, YDL052C, P33333); Glycerol-3-phosphate O-acyltransferase 1 (GPT1, YBL011W, P32784); Glycerol-3-phosphate O-acyltransferase 2 (GPT2, YKR067W, P36148); Lysophospholipid acyltransferase (ALE1, YOR175C, Q08548); CDP-diacylglycerol--glycerol-3-phosphate 3-phosphatidyltransferase (PGS1, YCL004W, P25578); Phosphatidate cytidylyltransferase (CDS1, YBR029C, P38221); Cardiolipin synthase (CRD1, YDL142C, Q07560); Lipase 5 (TGL5, YOR081C, Q12043); Lipase 4 (TGL4, YKR089C, P36165); Phosphatidylglycerophosphatase GEP4, mitochondrial (GEP4, YHR100C, P38812); Taz1p (N1NWI7); Cld1p (N1P9W4); Mitochondrial distribution and morphology protein 35 (MDM35, YKL053C-A, O60200); Mitochondrial distribution and morphology protein 10 (MDM10, YAL010C, P18409); Maintenance of mitochondrial morphology protein 1 (MMM1, YLL006W, P41800); Mitochondrial distribution and morphology protein 34 (MDM34, YGL219C, P53083); Phosphatidate cytidylyltransferase, mitochondrial (TAM41, YGR046W, P53230); Protein UPS1, mitochondrial (UPS1, YLR193C, Q05776); Lysophosphatidic acid:oleoyl-CoA acyltransferase 1 (LOA1, YPR139C, Q06508); Mitochondrial distribution and morphology protein 12 (MDM12, YOL009C, Q92328)

## Metabolites
Coenzyme A; Glycerol 3-phosphate; Pyrophosphate; LPA(16:0/0:0); Cytidine triphosphate; Palmityl-CoA; Dihydroxyacetone phosphate; Cytidine monophosphate; NADPH; NADP; hexadec-2-enoyl-CoA; palmitoyl-CoA; hydron; water; phosphate; PA(16:0/16:1(9Z)); CL(12:0/18:0/18:1(9Z)/20:1(13Z)); 1-MLCL(0:0/16:0/16:0/16:0); 2-MLCL(16:0/16:0/16:0/0:0); CDP-DG(12:0/18:0); CDP-DG(18:1(9Z)/20:1(13Z)); PA(12:0/18:0); PGP(12:0/18:0); PG(12:0/18:0); Glycerone phosphate

Pathway: Cardiolipin Biosynthesis CL(12:0/18:0/18:1(9Z)/20:1(13Z)) (PW007932)